Methionine Metabolism in Acidaminococcus fermentans DSM 20731
Subsystem of EMBL GEMs Acidaminococcus fermentans DSM 20731, a genome-scale metabolic model of Acidaminococcus fermentans DSM 20731. It holds 16 reactions and 9 genes.
The model file names no subsystems; reactions are grouped by the subsystem or pathway that their identifiers have in BiGG, VMH, KEGG or MetaCyc, so a group may be only a fragment of its pathway.

1. Homoserine O trans acetylase (HSERTA), EC 2.3.1.31
   Acetyl-CoA + L-Homoserine <=> Coenzyme A + O Acetyl L homoserine  (cytosol)
   Genes: ACFER_RS00365 or ACFER_RS08835

2. O acetylhomoserine  thiol  lyase (AHSERL2), EC 2.5.1.49
   Hydrogen sulfide + O Acetyl L homoserine => Acetate + H+ + L-Homocysteine  (cytosol)
   Genes: ACFER_RS00365 or ACFER_RS08995

3. Homocysteine S-methyltransferase (HCYSMT), EC 2.1.1.10
   S-Adenosyl-L-methionine + L-Homocysteine => S-Adenosyl-L-homocysteine + H+ + L-Methionine  (cytosol)
   Genes: mmuM

4. S-adenosylhomocysteine nucleosidase (AHCYSNS), EC 3.2.2.9
   S-Adenosyl-L-homocysteine + H2O => Adenine + S-Ribosyl-L-homocysteine  (cytosol)
   Genes: ACFER_RS07560

5. S-ribosylhomocysteine cleavage enzyme (RHCCE), EC 4.4.1.21
   S-Ribosyl-L-homocysteine => 4,5-dihydroxy-2,3-pentanedione + L-Homocysteine  (cytosol)
   Genes: ACFER_RS00665

6. 4,5-dihydroxy-2,3-pentanedione cyclization (spontaneous) (DHPTDCs)
   4,5-dihydroxy-2,3-pentanedione => H2O + 4-hydroxy-5-methyl-3(2H)-furanone  (cytosol)
   Genes: none (spontaneous)

7. Methionine synthase (METS), EC 2.1.1.13
   5-Methyltetrahydrofolate + L-Homocysteine => H+ + L-Methionine + 5,6,7,8-Tetrahydrofolate  (cytosol)
   Genes: ACFER_RS09460

8. Methionine adenosyltransferase (METAT), EC 2.5.1.6
   ATP + H2O + L-Methionine => S-Adenosyl-L-methionine + Phosphate + Diphosphate  (cytosol)
   Genes: metK

9. Metb1 (METB1), EC 2.5.1.48
   L-Cysteine + O Acetyl L homoserine => Acetate + L-Cystathionine + H+  (cytosol)
   Genes: ACFER_RS08995

10. Cystathionine g lyase (CYSTGL), EC 4.4.1.1
   L-Cystathionine + H2O => 2-Oxobutanoate + L-Cysteine + Ammonium  (cytosol)
   Genes: ACFER_RS08995

11. O-succinylhomoserine lyase (L-cysteine) (SHSL1), EC 2.5.1.48
   L-Cysteine + O-Succinyl-L-homoserine => L-Cystathionine + H+ + Succinate  (cytosol)
   Genes: ACFER_RS08995

12. Cystathionine b-lyase (CYSTL), EC 4.4.1.8
   L-Cystathionine + H2O => L-Homocysteine + Ammonium + Pyruvate  (cytosol)
   Genes: ACFER_RS08995 or ACFER_RS10560

13. Homoserine O-succinyltransferase (HSST), EC 2.3.1.46
   L-Homoserine + Succinyl-CoA => Coenzyme A + O-Succinyl-L-homoserine  (cytosol)
   Genes: ACFER_RS08835

14. O succinylhomoserine lyase  H2S (SHSL2), EC 2.5.1.-, 2.5.1.48
   Hydrogen sulfide + O-Succinyl-L-homoserine => L-Homocysteine + Succinate  (cytosol)
   Genes: ACFER_RS08995

15. O-succinylhomoserine lyase (H2S) (SHSL2r), EC 2.5.1.48
   Hydrogen sulfide + O-Succinyl-L-homoserine => H+ + L-Homocysteine + Succinate  (cytosol)
   Genes: ACFER_RS00365 or ACFER_RS08995

16. O succinylhomoserine lyase  elimination   reversible (SHSL4r), EC 4.2.99.9
   H2O + O-Succinyl-L-homoserine => 2-Oxobutanoate + H+ + Ammonium + Succinate  (cytosol)
   Genes: ACFER_RS08995